One subsystem of 553174.6 (emmamglass/Bacterial_Pathogens_GENRE_Database), a genome-scale metabolic model of Prevotella melaninogenica ATCC 25845: 19 reactions and 18 genes.
The model file names no subsystems; reactions are grouped by the subsystem or pathway that their identifiers have in BiGG, VMH, KEGG or MetaCyc, so a group may be only a fragment of its pathway.
Identifiers like alus:STSP2_02529 are KEGG genes, often of other species, which seem to stand in for this genome's matching genes.

reaction | equation | compartment | EC | gene rule | PMID
Galactan Galactohydrolase | H2O → beta D-Galactose | cytosol | 3.2.1.145, 3.2.1.23 | alus:STSP2_02529 or pmz:HMPREF0659_A6982 or pmz:HMPREF0659_A7183 or lrs:PX52LOC_03356 or pmz:HMPREF0659_A7262 or pmz:HMPREF0659_A6062 | -
Lactose galactohydrolase | beta-Lactose + H2O ⇌ beta D-Galactose + ALPHA-D-GLUCOSE | cytosol | 3.2.1.108 | alus:STSP2_02529 or pmz:HMPREF0659_A6982 or pmz:HMPREF0659_A7183 or lrs:PX52LOC_03356 or pmz:HMPREF0659_A7262 or pmz:HMPREF0659_A6062 | -
Melibiose Galactohydrolase | Melibiose + H2O ⇌ alpha-D-Galactose + ALPHA-D-GLUCOSE | cytosol | 3.2.1.22 | bsca:BBSC_1866 or pmz:HMPREF0659_A6322 or bvs:BARVI_10620 | -
R06070 | Melitose + H2O ⇌ Sucrose + alpha-D-Galactose | cytosol | 3.2.1.-, 3.2.1.22 | bsca:BBSC_1866 or pmz:HMPREF0659_A6322 or bvs:BARVI_10620 | -
Sucrose Alpha-Glucohydrolase | H2O + Sucrose ⇌ D-Fructose + ALPHA-D-GLUCOSE | cytosol | 3.2.1.10, 3.2.1.20, 3.2.1.26 | arb:A9P82_00655 or bhan:CGC63_02540 or tit:Thit_2108 or pmz:HMPREF0659_A6410 | -
Stachyose Fructohydrolase | H2O + Stachyose ⇌ D-Fructose + Manninotriose | cytosol | 3.2.1.26 | bhan:CGC63_02540 or tit:Thit_2108 | -
Raffinose Fructohydrolase | H2O + Melitose ⇌ D-Fructose + Melibiose | cytosol | 3.2.1.26 | bhan:CGC63_02540 or tit:Thit_2108 | -
Manninotriose Galactohydrolase | Manninotriose + H2O ⇌ Galactose + Melibiose | cytosol | 3.2.1.22 | bsca:BBSC_1866 or pmz:HMPREF0659_A6322 or bvs:BARVI_10620 | -
Galactosylglycerol Galactohydrolase | Galactosylglycerol + H2O ⇌ Glycerol + Galactose | cytosol | 3.2.1.22 | bsca:BBSC_1866 or pmz:HMPREF0659_A6322 or bvs:BARVI_10620 | -
Melibiitol Galactohydrolase | Melibiitol + H2O ⇌ Sorbitol + Galactose | cytosol | 3.2.1.22 | bsca:BBSC_1866 or pmz:HMPREF0659_A6322 or bvs:BARVI_10620 | -
Epimelibiose Galactohydrolase | Epimelibiose + H2O ⇌ D-Mannose + Galactose | cytosol | 3.2.1.22 | bsca:BBSC_1866 or pmz:HMPREF0659_A6322 or bvs:BARVI_10620 | -
3-O-Alpha-D-Galactosyl-1D-Myo-Inositol Galactohydrolase | Galactinol + H2O ⇌ L-Inositol + Galactose | cytosol | 3.2.1.22 | bsca:BBSC_1866 or pmz:HMPREF0659_A6322 or bvs:BARVI_10620 | -
ATP:D-galactose 1-phosphotransferase | ATP + Galactose ⇌ D-Galactose 1-phosphate + ADP + H+ | cytosol | 2.7.1.6 | pmz:HMPREF0659_A6474 | -
R03634 | Stachyose + H2O ⇌ Melitose + alpha-D-Galactose | cytosol | 3.2.1.22 | bsca:BBSC_1866 or pmz:HMPREF0659_A6322 or bvs:BARVI_10620 | -
CTP:D-Tagatose 6-phosphate 1-phosphotransferase | D-Tagatose 6-phosphate + CTP ⇌ D-Tagatose 1,6-biphosphate + H+ + CDP | cytosol | 2.7.1.11 | pmz:HMPREF0659_A6485 | -
ITP:D-Tagatose 6-phosphate 1-phosphotransferase | ITP + D-Tagatose 6-phosphate ⇌ H+ + IDP + D-Tagatose 1,6-biphosphate | cytosol | 2.7.1.11 | pmz:HMPREF0659_A6485 | -
UTP:D-Tagatose 6-phosphate 1-phosphotransferase | UTP + D-Tagatose 6-phosphate ⇌ UDP + H+ + D-Tagatose 1,6-biphosphate | cytosol | 2.7.1.11 | pmz:HMPREF0659_A6485 | -
ATP:D-tagatose-6-phosphate 1-phosphotransferase | ATP + D-Tagatose 6-phosphate ⇌ ADP + H+ + D-Tagatose 1,6-biphosphate | cytosol | 2.7.1.11, 2.7.1.144, 2.7.1.56 | pmz:HMPREF0659_A6485 | -
4-epimerase | UDP-glucose ⇌ UDP-galactose | cytosol | 5.1.3.2 | bvs:BARVI_07710 or pmz:HMPREF0659_A5896 or pmz:HMPREF0659_A6741 | -

Subsystem: Galactose metabolism